gapfilled_cpd03422_c0 (C-CoMP-STC/GEM-mit1002): Terpenoid backbone biosynthesis
Organism: an organism or community that the file does not name
12 reactions and 9 genes.
The model file names no subsystems; reactions are grouped by the subsystem or pathway that their identifiers have in BiGG, VMH, KEGG or MetaCyc, so a group may be only a fragment of its pathway.

1. 1-Deoxy-D-xylulose-5-phosphate isomeroreductase (rxn03958_c0), EC 1.1.1.267
   NADP + 2-C-methyl-D-erythritol4-phosphate <=> NADPH + H+ + 1-deoxy-D-xylulose5-phosphate  (cytosol)
   Genes: 984

2. (R)-Mevalonate:NADP+ oxidoreductase (CoA acylating) (rxn01501_c0), EC 1.1.1.34
   2 NADPH + 2 H+ + HMG-CoA => 2 NADP + CoA + Mevalonic acid  (cytosol)
   Genes: 3531 or 776

3. CTP: 2-C-Methyl-D-erythritol 4-phosphate cytidylyltransferase (rxn03907_c0), EC 2.7.7.60
   CTP + 2-C-methyl-D-erythritol4-phosphate => PPi + 4--cytidine5-diphospho-2-C-methyl-D-erythritol  (cytosol)
   Genes: 611

4. ATP:4-(Cytidine 5'-diphospho)-2-C-methyl-D-erythritol 2-phosphotransferase (rxn03908_c0), EC 2.7.1.148
   ATP + 4--cytidine5-diphospho-2-C-methyl-D-erythritol => ADP + H+ + 2-phospho-4--cytidine5-diphospho-2-C-methyl-D-erythritol  (cytosol)
   Genes: 1449

5. 2-Phospho-4-(cytidine 5'-diphospho)-2-C-methyl-D-erythritol CMP-lyase (cyclizing) (rxn03910_c0), EC 4.6.1.12
   2-phospho-4--cytidine5-diphospho-2-C-methyl-D-erythritol <=> CMP + 2-C-methyl-D-erythritol2-4-cyclodiphosphate  (cytosol)
   Genes: 610

6. (E)-4-hydroxy-3-methylbut-2-en-1-yl-diphosphate:oxidized ferredoxinoxidoreductase (hydrating) (rxn14070_c0), EC 1.17.7.1
   2 H+ + 2-C-methyl-D-erythritol2-4-cyclodiphosphate + 2 Reducedferredoxin => H2O + 1-Hydroxy-2-methyl-2-butenyl 4-diphosphate + 2 Oxidizedferredoxin  (cytosol)

7. 1-hydroxy-2-methyl-2-(E)-butenyl 4-diphosphate reductase (dmpp) (rxn08352_c0), EC 1.17.1.2
   NADH + H+ + 1-Hydroxy-2-methyl-2-butenyl 4-diphosphate => H2O + NAD + DMAPP  (cytosol)
   Genes: 2649

8. Dimethylallyl-diphosphate:isopentenyl-diphosphate (rxn01213_c0), EC 2.5.1.1
   Isopentenyldiphosphate + DMAPP => PPi + H+ + Geranyldiphosphate  (cytosol)

9. Geranyl-diphosphate:isopentenyl-diphosphate geranyltrans-transferase (rxn01466_c0), EC 2.5.1.10
   Isopentenyldiphosphate + Geranyldiphosphate => PPi + H+ + Farnesyldiphosphate  (cytosol)
   Genes: 2602

10. (2E,6E)-farnesyl-diphosphate:isopentenyl-diphosphate farnesyltranstransferase (adding 5 isopentenyl units) (rxn09037_c0), EC 2.5.1.90
   5 Isopentenyldiphosphate + Farnesyldiphosphate => 5 PPi + 5 H+ + Farnesylfarnesylgeraniol  (cytosol)
   Genes: 559

11. isopentenyl-diphosphate:NAD(P)+ oxidoreductase (rxn04113_c0), EC 1.17.1.2
   NADPH + H+ + 1-Hydroxy-2-methyl-2-butenyl 4-diphosphate => H2O + NADP + Isopentenyldiphosphate  (cytosol)
   Genes: 2649

12. (2E,6E)-farnesyl-diphosphate:isopentenyl-diphosphate cistransferase (adding 8 isopentenyl units) (rxn04308_c0), EC 2.5.1.31
   7 Isopentenyldiphosphate + trans,trans,cis-Geranylgeranyl diphosphate => 7 PPi + 7 H+ + Bactoprenyl diphosphate  (cytosol)

Genes: 984, 3531, 776, 610, 1449, 2649, 611, 2602, 559